Fatty acid biosynthesis in Carnobacterium maltaromaticum
Subsystem of Carnobacterium_maltaromaticum_S42_bc37__testmultiplegenomes.RAST.fbamodel (TheMEMOLab/SalmonMicrobialGenomeAtlas_SMGA), a genome-scale metabolic model of Carnobacterium maltaromaticum. It holds 37 reactions and 18 genes.
The model file names no subsystems; reactions are grouped by the subsystem or pathway that their identifiers have in BiGG, VMH, KEGG or MetaCyc, so a group may be only a fragment of its pathway.

1. (3R)-3-Hydroxybutanoyl-[acyl-carrier-protein] hydro-lyase, EC 2.3.1.85, 2.3.1.86, 4.2.1.58
   (R)-3-Hydroxyoctanoyl-[acyl-carrier protein] <-> H2O + (2E)-Octenoyl-[acp]  (cytosol_0)
   Genes: Carnobacterium_maltaromaticum_S42_bc37__testmultiplegenomes.RAST.CDS.2352

2. Octanoyl acyl carrier protein malonyl CoA C acyltransferasedecarboxylating oxoacyl and enoyl reducing, EC 1.3.1.9, 2.3.1.86
   NADH + H+ + (2E)-Octenoyl-[acp] -> NAD + Octanoyl-ACP  (cytosol_0)
   Genes: Carnobacterium_maltaromaticum_S42_bc37__testmultiplegenomes.RAST.CDS.2771 or (Carnobacterium_maltaromaticum_S42_bc37__testmultiplegenomes.RAST.CDS.1035 or Carnobacterium_maltaromaticum_S42_bc37__testmultiplegenomes.RAST.CDS.1036 or Carnobacterium_maltaromaticum_S42_bc37__testmultiplegenomes.RAST.CDS.2359)

3. fatty-acyl-ACP hydrolase, EC 3.1.2.-, 3.1.2.14
   H2O + Octanoyl-ACP -> H+ + octanoate + ACP  (cytosol_0)
   Genes: Carnobacterium_maltaromaticum_S42_bc37__testmultiplegenomes.RAST.CDS.612

4. Acyl carrier protein acetyltransferase
   CoA + H+ + hexadecanoyl-acp <-> Palmitoyl-CoA + ACP  (cytosol_0)
   Genes: Carnobacterium_maltaromaticum_S42_bc37__testmultiplegenomes.RAST.CDS.2357 or Carnobacterium_maltaromaticum_S42_bc37__testmultiplegenomes.RAST.CDS.2358

5. Malonyl CoA acyl carrier protein S malonyltransferase, EC 2.3.1.39, 2.3.1.85, 2.3.1.86
   H+ + Malonyl-CoA + ACP <-> CoA + Malonyl-acyl-carrierprotein-  (cytosol_0)
   Genes: (Carnobacterium_maltaromaticum_S42_bc37__testmultiplegenomes.RAST.CDS.1745 or Carnobacterium_maltaromaticum_S42_bc37__testmultiplegenomes.RAST.CDS.2360) or (Carnobacterium_maltaromaticum_S42_bc37__testmultiplegenomes.RAST.CDS.2358 or Carnobacterium_maltaromaticum_S42_bc37__testmultiplegenomes.RAST.CDS.2357)

6. butyryl acyl carrier protein malonyl acyl carrier protein C acyltransferase decarboxylating, EC 2.3.1.179, 2.3.1.180, 2.3.1.41
   Butyryl-ACP + Malonyl-acyl-carrierprotein- -> CO2 + 3-Oxohexanoyl-[acp] + ACP  (cytosol_0)
   Genes: Carnobacterium_maltaromaticum_S42_bc37__testmultiplegenomes.RAST.CDS.2354

7. (3R)-3-Hydroxyhexanoyl-[acyl-carrier-protein]:NADP+ oxidoreductase, EC 1.1.1.100, 2.3.1.85, 2.3.1.86
   NADP + D-3-Hydroxyhexanoyl-[acp] <-> NADPH + 3-Oxohexanoyl-[acp]  (cytosol_0)
   Genes: Carnobacterium_maltaromaticum_S42_bc37__testmultiplegenomes.RAST.CDS.2356 or Carnobacterium_maltaromaticum_S42_bc37__testmultiplegenomes.RAST.CDS.2355

8. acetyl-CoA:[acyl-carrier-protein] S-acetyltransferase, EC 2.3.1.179, 2.3.1.180, 2.3.1.38
   Acetyl-CoA + ACP <-> CoA + Acetyl-ACP  (cytosol_0)
   Genes: Carnobacterium_maltaromaticum_S42_bc37__testmultiplegenomes.RAST.CDS.1745 or Carnobacterium_maltaromaticum_S42_bc37__testmultiplegenomes.RAST.CDS.2360

9. Acyl acyl carrier protein malonyl acyl carrier protein C acyltransferase decarboxylating, EC 2.3.1.179, 2.3.1.180, 2.3.1.41
   Malonyl-acyl-carrierprotein- + Acetyl-ACP -> CO2 + Acetoacetyl-ACP + ACP  (cytosol_0)
   Genes: Carnobacterium_maltaromaticum_S42_bc37__testmultiplegenomes.RAST.CDS.2354

10. (3R)-3-Hydroxybutanoyl-[acyl-carrier protein]:NADP+ oxidoreductase, EC 1.1.1.100, 2.3.1.85, 2.3.1.86
   NADP + (R)-3-Hydroxybutanoyl-[acyl-carrier protein] <-> NADPH + Acetoacetyl-ACP  (cytosol_0)
   Genes: Carnobacterium_maltaromaticum_S42_bc37__testmultiplegenomes.RAST.CDS.2355 or Carnobacterium_maltaromaticum_S42_bc37__testmultiplegenomes.RAST.CDS.2356

11. hexanoyl acyl carrier protein malonyl acyl carrier protein C acyltransferase decarboxylating, EC 2.3.1.179, 2.3.1.180, 2.3.1.41
   H+ + Hexanoyl-ACP + Malonyl-acyl-carrierprotein- -> CO2 + 3-oxooctanoyl-acp + ACP  (cytosol_0)
   Genes: Carnobacterium_maltaromaticum_S42_bc37__testmultiplegenomes.RAST.CDS.2354

12. (3R)-3-Hydroxyoctanoyl-[acyl-carrier-protein]:NADP+ oxidoreductase, EC 1.1.1.100, 2.3.1.85, 2.3.1.86
   NADP + (R)-3-Hydroxyoctanoyl-[acyl-carrier protein] <-> NADPH + H+ + 3-oxooctanoyl-acp  (cytosol_0)
   Genes: Carnobacterium_maltaromaticum_S42_bc37__testmultiplegenomes.RAST.CDS.2355 or Carnobacterium_maltaromaticum_S42_bc37__testmultiplegenomes.RAST.CDS.2356

13. FabH, EC 2.3.1.180
   Acetyl-CoA + Malonyl-acyl-carrierprotein- -> CoA + CO2 + Acetoacetyl-ACP  (cytosol_0)
   Genes: Carnobacterium_maltaromaticum_S42_bc37__testmultiplegenomes.RAST.CDS.2361

14. Decanoyl acyl carrier protein malonyl acyl carrier protein C acyltransferase decarboxylating, EC 2.3.1.179, 2.3.1.180, 2.3.1.41
   Decanoyl-ACP + Malonyl-acyl-carrierprotein- -> CO2 + 3-oxododecanoyl-acp + ACP  (cytosol_0)
   Genes: Carnobacterium_maltaromaticum_S42_bc37__testmultiplegenomes.RAST.CDS.2354

15. (3R)-3-Hydroxydodecanoyl-[acyl-carrier-protein]:NADP+ oxidoreductase, EC 1.1.1.100, 2.3.1.85, 2.3.1.86
   NADP + D-3-Hydroxydodecanoyl-[acp] <-> NADPH + 3-oxododecanoyl-acp  (cytosol_0)
   Genes: Carnobacterium_maltaromaticum_S42_bc37__testmultiplegenomes.RAST.CDS.2356 or Carnobacterium_maltaromaticum_S42_bc37__testmultiplegenomes.RAST.CDS.2355

16. dodecanoyl acyl carrier protein malonyl acyl carrier protein C acyltransferase decarboxylating, EC 2.3.1.179, 2.3.1.180, 2.3.1.41
   Dodecanoyl-ACP + Malonyl-acyl-carrierprotein- -> CO2 + 3-oxotetradecanoyl-acp + ACP  (cytosol_0)
   Genes: Carnobacterium_maltaromaticum_S42_bc37__testmultiplegenomes.RAST.CDS.2354

17. 3R 3 Hydroxytetradecanoyl acyl carrier protein NADP plus oxidoreductase, EC 1.1.1.100, 2.3.1.85, 2.3.1.86
   NADP + HMA <-> NADPH + 3-oxotetradecanoyl-acp  (cytosol_0)
   Genes: Carnobacterium_maltaromaticum_S42_bc37__testmultiplegenomes.RAST.CDS.2356 or Carnobacterium_maltaromaticum_S42_bc37__testmultiplegenomes.RAST.CDS.2355

18. Tetradecanoyl acyl carrier protein malonyl acyl carrier protein C acyltransferase decarboxylating, EC 2.3.1.179, 2.3.1.180, 2.3.1.41
   Myristoyl-ACP + Malonyl-acyl-carrierprotein- -> CO2 + 3-oxohexadecanoyl-acp + ACP  (cytosol_0)
   Genes: Carnobacterium_maltaromaticum_S42_bc37__testmultiplegenomes.RAST.CDS.2354

19. (3R)-3-Hydroxypalmitoyl-[acyl-carrier-protein]:NADP+ oxidoreductase, EC 1.1.1.100, 2.3.1.85, 2.3.1.86
   NADP + R-3-hydroxypalmitoyl-acyl-carrierprotein- <-> NADPH + 3-oxohexadecanoyl-acp  (cytosol_0)
   Genes: Carnobacterium_maltaromaticum_S42_bc37__testmultiplegenomes.RAST.CDS.2356 or Carnobacterium_maltaromaticum_S42_bc37__testmultiplegenomes.RAST.CDS.2355

20. Octanoyl acyl carrier protein malonyl acyl carrier protein C acyltransferase decarboxylating, EC 2.3.1.179, 2.3.1.180, 2.3.1.41
   Octanoyl-ACP + Malonyl-acyl-carrierprotein- -> CO2 + 3-oxodecanoyl-acp + ACP  (cytosol_0)
   Genes: Carnobacterium_maltaromaticum_S42_bc37__testmultiplegenomes.RAST.CDS.2354

21. (3R)-3-Hydroxydecanoyl-[acyl-carrier-protein]:NADP+ oxidoreductase, EC 1.1.1.100, 2.3.1.85, 2.3.1.86
   NADP + (R)-3-Hydroxydecanoyl-[acyl-carrier protein] <-> NADPH + H+ + 3-oxodecanoyl-acp  (cytosol_0)
   Genes: Carnobacterium_maltaromaticum_S42_bc37__testmultiplegenomes.RAST.CDS.2356 or Carnobacterium_maltaromaticum_S42_bc37__testmultiplegenomes.RAST.CDS.2355

22. (3R)-3-Hydroxybutanoyl-[acyl-carrier-protein] hydro-lyase, EC 4.2.1.58
   (R)-3-Hydroxybutanoyl-[acyl-carrier protein] <-> H2O + But-2-enoyl-[acyl-carrier protein]  (cytosol_0)
   Genes: Carnobacterium_maltaromaticum_S42_bc37__testmultiplegenomes.RAST.CDS.2352

23. Butyryl acyl carrier protein malonyl CoA C acyltransferasedecarboxylating oxoacyl and enoyl reducing, EC 1.3.1.9, 2.3.1.86
   NADH + 2 H+ + But-2-enoyl-[acyl-carrier protein] -> NAD + Butyryl-ACP  (cytosol_0)
   Genes: Carnobacterium_maltaromaticum_S42_bc37__testmultiplegenomes.RAST.CDS.2771 or (Carnobacterium_maltaromaticum_S42_bc37__testmultiplegenomes.RAST.CDS.1035 or Carnobacterium_maltaromaticum_S42_bc37__testmultiplegenomes.RAST.CDS.1036 or Carnobacterium_maltaromaticum_S42_bc37__testmultiplegenomes.RAST.CDS.2359)

24. (3R)-3-Hydroxybutanoyl-[acyl-carrier-protein] hydro-lyase, EC 2.3.1.85, 2.3.1.86, 4.2.1.58
   D-3-Hydroxyhexanoyl-[acp] <-> H2O + (2E)-Hexenoyl-[acp]  (cytosol_0)
   Genes: Carnobacterium_maltaromaticum_S42_bc37__testmultiplegenomes.RAST.CDS.2352

25. Hexanoyl acyl carrier protein malonyl CoA C acyltransferasedecarboxylating oxoacyl and enoyl reducing, EC 1.3.1.9, 2.3.1.86
   NADH + H+ + (2E)-Hexenoyl-[acp] -> NAD + Hexanoyl-ACP  (cytosol_0)
   Genes: Carnobacterium_maltaromaticum_S42_bc37__testmultiplegenomes.RAST.CDS.2771 or (Carnobacterium_maltaromaticum_S42_bc37__testmultiplegenomes.RAST.CDS.1035 or Carnobacterium_maltaromaticum_S42_bc37__testmultiplegenomes.RAST.CDS.1036 or Carnobacterium_maltaromaticum_S42_bc37__testmultiplegenomes.RAST.CDS.2359)

26. (3R)-3-Hydroxybutanoyl-[acyl-carrier-protein] hydro-lyase, EC 2.3.1.85, 2.3.1.86, 4.2.1.58
   D-3-Hydroxydodecanoyl-[acp] <-> H2O + (2E)-Dodecenoyl-[acp]  (cytosol_0)
   Genes: Carnobacterium_maltaromaticum_S42_bc37__testmultiplegenomes.RAST.CDS.2352

27. Dodecanoyl acyl carrier protein malonyl CoA C acyltransferasedecarboxylating oxoacyl and enoyl reducing, EC 1.3.1.9, 2.3.1.86
   NADH + 2 H+ + (2E)-Dodecenoyl-[acp] -> NAD + Dodecanoyl-ACP  (cytosol_0)
   Genes: Carnobacterium_maltaromaticum_S42_bc37__testmultiplegenomes.RAST.CDS.2771 or (Carnobacterium_maltaromaticum_S42_bc37__testmultiplegenomes.RAST.CDS.1036 or Carnobacterium_maltaromaticum_S42_bc37__testmultiplegenomes.RAST.CDS.1035 or Carnobacterium_maltaromaticum_S42_bc37__testmultiplegenomes.RAST.CDS.2359)

28. Dodecanoyl-[acyl-carrier-protein] hydrolase, EC 3.1.2.14, 3.1.2.21
   H2O + Dodecanoyl-ACP -> H+ + ddca + ACP  (cytosol_0)
   Genes: Carnobacterium_maltaromaticum_S42_bc37__testmultiplegenomes.RAST.CDS.612

29. Acetyl-CoA:carbon-dioxide ligase (ADP-forming), EC 6.4.1.2
   ATP + Acetyl-CoA + H2CO3 -> ADP + Phosphate + H+ + Malonyl-CoA  (cytosol_0)
   Genes: Carnobacterium_maltaromaticum_S42_bc37__testmultiplegenomes.RAST.CDS.2347 or (Carnobacterium_maltaromaticum_S42_bc37__testmultiplegenomes.RAST.CDS.2349 or Carnobacterium_maltaromaticum_S42_bc37__testmultiplegenomes.RAST.CDS.2348)

30. Tetradecanoyl acyl carrier protein malonyl CoA C acyltransferasedecarboxylating oxoacyl and enoyl reducing, EC 1.3.1.9, 2.3.1.86
   NADH + 2 H+ + (2E)-Tetradecenoyl-[acp] -> NAD + Myristoyl-ACP  (cytosol_0)
   Genes: Carnobacterium_maltaromaticum_S42_bc37__testmultiplegenomes.RAST.CDS.2771 or (Carnobacterium_maltaromaticum_S42_bc37__testmultiplegenomes.RAST.CDS.2359 or Carnobacterium_maltaromaticum_S42_bc37__testmultiplegenomes.RAST.CDS.1036 or Carnobacterium_maltaromaticum_S42_bc37__testmultiplegenomes.RAST.CDS.1035)

31. (3R)-3-Hydroxypalmitoyl-[acyl-carrier-protein] hydro-lyase, EC 2.3.1.85, 2.3.1.86, 4.2.1.61
   R-3-hydroxypalmitoyl-acyl-carrierprotein- <-> H2O + (2E)-Hexadecenoyl-[acp]  (cytosol_0)
   Genes: Carnobacterium_maltaromaticum_S42_bc37__testmultiplegenomes.RAST.CDS.2352

32. Hexadecanoyl acyl carrier protein malonyl CoA C acyltransferasedecarboxylating oxoacyl and enoyl reducing, EC 1.3.1.9, 2.3.1.86
   NADH + H+ + (2E)-Hexadecenoyl-[acp] -> NAD + hexadecanoyl-acp  (cytosol_0)
   Genes: Carnobacterium_maltaromaticum_S42_bc37__testmultiplegenomes.RAST.CDS.2771 or (Carnobacterium_maltaromaticum_S42_bc37__testmultiplegenomes.RAST.CDS.2359 or Carnobacterium_maltaromaticum_S42_bc37__testmultiplegenomes.RAST.CDS.1036 or Carnobacterium_maltaromaticum_S42_bc37__testmultiplegenomes.RAST.CDS.1035)

33. Oleoyl-[acyl-carrier-protein] hydrolase, EC 2.3.1.85, 3.1.2.14
   H2O + hexadecanoyl-acp -> Palmitate + ACP  (cytosol_0)
   Genes: Carnobacterium_maltaromaticum_S42_bc37__testmultiplegenomes.RAST.CDS.612

34. Palmitate:CoA ligase (AMP-forming), EC 6.2.1.3
   ATP + CoA + Palmitate -> PPi + AMP + H+ + Palmitoyl-CoA  (cytosol_0)
   Genes: Carnobacterium_maltaromaticum_S42_bc37__testmultiplegenomes.RAST.CDS.202

35. (3R)-3-Hydroxybutanoyl-[acyl-carrier-protein] hydro-lyase, EC 2.3.1.85, 2.3.1.86, 4.2.1.58
   (R)-3-Hydroxydecanoyl-[acyl-carrier protein] -> H+ + (2E)-Decenoyl-[acp] + H2O  (cytosol_0)
   Genes: unknown gene

36. Decanoyl acyl carrier protein malonyl CoA C acyltransferasedecarboxylating oxoacyl and enoyl reducing, EC 1.3.1.9, 2.3.1.86
   NADH + 2 H+ + (2E)-Decenoyl-[acp] -> NAD + Decanoyl-ACP  (cytosol_0)
   Genes: Carnobacterium_maltaromaticum_S42_bc37__testmultiplegenomes.RAST.CDS.2771 or (Carnobacterium_maltaromaticum_S42_bc37__testmultiplegenomes.RAST.CDS.2359 or Carnobacterium_maltaromaticum_S42_bc37__testmultiplegenomes.RAST.CDS.1036 or Carnobacterium_maltaromaticum_S42_bc37__testmultiplegenomes.RAST.CDS.1035)

37. fatty-acyl-ACP hydrolase, EC 3.1.2.-, 3.1.2.14
   H2O + Decanoyl-ACP -> H+ + Decanoate + ACP  (cytosol_0)
   Genes: Carnobacterium_maltaromaticum_S42_bc37__testmultiplegenomes.RAST.CDS.612

Genes: Carnobacterium_maltaromaticum_S42_bc37__testmultiplegenomes.RAST.CDS.2352, Carnobacterium_maltaromaticum_S42_bc37__testmultiplegenomes.RAST.CDS.2354, Carnobacterium_maltaromaticum_S42_bc37__testmultiplegenomes.RAST.CDS.2771, Carnobacterium_maltaromaticum_S42_bc37__testmultiplegenomes.RAST.CDS.1036, Carnobacterium_maltaromaticum_S42_bc37__testmultiplegenomes.RAST.CDS.1035, Carnobacterium_maltaromaticum_S42_bc37__testmultiplegenomes.RAST.CDS.2359, Carnobacterium_maltaromaticum_S42_bc37__testmultiplegenomes.RAST.CDS.2361, Carnobacterium_maltaromaticum_S42_bc37__testmultiplegenomes.RAST.CDS.2357, Carnobacterium_maltaromaticum_S42_bc37__testmultiplegenomes.RAST.CDS.2358, Carnobacterium_maltaromaticum_S42_bc37__testmultiplegenomes.RAST.CDS.2356, Carnobacterium_maltaromaticum_S42_bc37__testmultiplegenomes.RAST.CDS.2355, Carnobacterium_maltaromaticum_S42_bc37__testmultiplegenomes.RAST.CDS.612, Carnobacterium_maltaromaticum_S42_bc37__testmultiplegenomes.RAST.CDS.1745, Carnobacterium_maltaromaticum_S42_bc37__testmultiplegenomes.RAST.CDS.2360, Carnobacterium_maltaromaticum_S42_bc37__testmultiplegenomes.RAST.CDS.202, Carnobacterium_maltaromaticum_S42_bc37__testmultiplegenomes.RAST.CDS.2347, Carnobacterium_maltaromaticum_S42_bc37__testmultiplegenomes.RAST.CDS.2349, Carnobacterium_maltaromaticum_S42_bc37__testmultiplegenomes.RAST.CDS.2348